Reactions with no subsystem in Komagataella phaffii GS115 (part 41 of 129)
Subsystem of modelPP_Glucoseoxidase (edkerk/pcSecYeastSpecies), a genome-scale metabolic model of Komagataella phaffii GS115. It holds 18094 reactions and 849 genes.

7041. PAS chr3 1099 M8 GLNG Golgi N linked glycosylation II sec Mnn2pB complex (PAS_chr3_1099_GLNG_Golgi_N_linked_glycosylation_II_sec_Mnn2pB_complex)
   0.2 GDP-D-mannose + PAS_chr3_1099_M8_GNG_G3 => 0.2 GDP + PAS_chr3_1099_M8_GNG_G4  (Golgi)

7042. PAS chr3 1099 M8 GLNG Golgi N linked glycosylation II sec Mnn2pC complex (PAS_chr3_1099_GLNG_Golgi_N_linked_glycosylation_II_sec_Mnn2pC_complex)
   0.2 GDP-D-mannose + PAS_chr3_1099_M8_GNG_G3 => 0.2 GDP + PAS_chr3_1099_M8_GNG_G4  (Golgi)

7043. PAS_chr3_1110 folding into m (PAS_chr3_1110_folding_m)
   PAS_chr3_1110_peptide => PAS_chr3_1110_folding  (mitochondrion)

7044. PAS_chr3_1110 Misfolding (PAS_chr3_1110_misfold_m)
   PAS_chr3_1110_folding => PAS_chr3_1110_misfolding  (mitochondrion)

7045. PAS_chr3_1110 Misfolding (PAS_chr3_1110_degradation_misfolding_m)
   PAS_chr3_1110_misfolding => PAS_chr3_1110_subunit  (mitochondrion)

7046. PAS_chr3_1111 folding into m (PAS_chr3_1111_folding_m)
   PAS_chr3_1111_peptide => PAS_chr3_1111_folding  (mitochondrion)

7047. PAS_chr3_1111 Misfolding (PAS_chr3_1111_misfold_m)
   PAS_chr3_1111_folding => PAS_chr3_1111_misfolding  (mitochondrion)

7048. PAS_chr3_1111 Misfolding (PAS_chr3_1111_degradation_misfolding_m)
   PAS_chr3_1111_misfolding => PAS_chr3_1111_subunit  (mitochondrion)

7049. PAS_chr3_1119 folding into m (PAS_chr3_1119_folding_m)
   PAS_chr3_1119_peptide => PAS_chr3_1119_folding  (mitochondrion)

7050. PAS_chr3_1119 Misfolding (PAS_chr3_1119_misfold_m)
   PAS_chr3_1119_folding => PAS_chr3_1119_misfolding  (mitochondrion)

7051. PAS_chr3_1119 Misfolding (PAS_chr3_1119_degradation_misfolding_m)
   PAS_chr3_1119_misfolding => PAS_chr3_1119_subunit  (mitochondrion)

7052. PAS_chr3_1127_degradation_misfolding_c
   PAS_chr3_1127_misfolding => PAS_chr3_1127_subunit  (cytoplasm)

7053. r_PAS_chr3_1127_subunit_degradation
   1313 H2O + 1313 ATP + PAS_chr3_1127_subunit => 1313 H+ + 1313 Phosphate + 43 L-Glutamine + 66 L-Glutamate + 1313 ADP + 15 L-Methionine + 93 L-Serine + 35 L-Alanine + 66 L-Aspartate + 44 Glycine + 54 L-Asparagine + 55 L-Arginine + 12 L-Tryptophan + 59 L-Phenylalanine + 79 L-Lysine + 33 L-Tyrosine + 68 L-Threonine + 14 L-Cysteine + 110 L-Leucine + 16 L-Histidine + 52 L-Valine + 38 L-Proline + 59 L-Isoleucine  (cytoplasm)

7054. PAS chr3 1127 M8 GLNG Golgi N linked glycosylation I sec Och1p complex (PAS_chr3_1127_GLNG_Golgi_N_linked_glycosylation_I_sec_Och1p_complex)
   GDP-D-mannose + PAS_chr3_1127_M8 => GDP + PAS_chr3_1127_M8_GNG_G1  (Golgi)

7055. PAS chr3 1127 M8 GLNG Golgi N linked glycosylation II sec MPOLI complex (PAS_chr3_1127_GLNG_Golgi_N_linked_glycosylation_II_sec_MPOLI_complex)
   1.8 GDP-D-mannose + PAS_chr3_1127_M8_GNG_G1 => 1.8 GDP + PAS_chr3_1127_M8_GNG_G2  (Golgi)

7056. PAS chr3 1127 M8 GLNG Golgi N linked glycosylation III sec MPoLII complex (PAS_chr3_1127_GLNG_Golgi_N_linked_glycosylation_III_sec_MPoLII_complex)
   6 GDP-D-mannose + PAS_chr3_1127_M8_GNG_G2 => 6 GDP + PAS_chr3_1127_M8_GNG_G3  (Golgi)

7057. PAS chr3 1127 M8 GLNG Golgi N linked glycosylation II sec Mnn2pA complex (PAS_chr3_1127_GLNG_Golgi_N_linked_glycosylation_II_sec_Mnn2pA_complex)
   0.2 GDP-D-mannose + PAS_chr3_1127_M8_GNG_G3 => 0.2 GDP + PAS_chr3_1127_M8_GNG_G4  (Golgi)

7058. PAS_chr3_1127_M8_GNG_G4 Mature (PAS_chr3_1127_Mature)
   PAS_chr3_1127_M8_GNG_G4 => PAS_chr3_1127_M8_GNG_G4_mature  (Golgi)

7059. PAS chr3 1127 M8 GLNG Golgi N linked glycosylation II sec Mnn2pB complex (PAS_chr3_1127_GLNG_Golgi_N_linked_glycosylation_II_sec_Mnn2pB_complex)
   0.2 GDP-D-mannose + PAS_chr3_1127_M8_GNG_G3 => 0.2 GDP + PAS_chr3_1127_M8_GNG_G4  (Golgi)

7060. PAS chr3 1127 M8 GLNG Golgi N linked glycosylation II sec Mnn2pC complex (PAS_chr3_1127_GLNG_Golgi_N_linked_glycosylation_II_sec_Mnn2pC_complex)
   0.2 GDP-D-mannose + PAS_chr3_1127_M8_GNG_G3 => 0.2 GDP + PAS_chr3_1127_M8_GNG_G4  (Golgi)

7061. PAS_chr3_1132 folding into m (PAS_chr3_1132_folding_m)
   PAS_chr3_1132_peptide => PAS_chr3_1132_folding  (mitochondrion)

7062. PAS_chr3_1132 Misfolding (PAS_chr3_1132_misfold_m)
   PAS_chr3_1132_folding => PAS_chr3_1132_misfolding  (mitochondrion)

7063. PAS_chr3_1132 Misfolding (PAS_chr3_1132_degradation_misfolding_m)
   PAS_chr3_1132_misfolding => PAS_chr3_1132_subunit  (mitochondrion)

7064. PAS_chr3_1133 folding into n (PAS_chr3_1133_folding_n)
   PAS_chr3_1133_peptide => PAS_chr3_1133_folding  (nucleus)

7065. PAS_chr3_1133 Misfolding (PAS_chr3_1133_misfold_n)
   PAS_chr3_1133_folding => PAS_chr3_1133_misfolding  (nucleus)

7066. PAS_chr3_1133 Misfolding (PAS_chr3_1133_degradation_misfolding_n)
   PAS_chr3_1133_misfolding => PAS_chr3_1133_subunit  (nucleus)

7067. PAS chr3 1142 ERAD misfold sec Kar2p complex (PAS_chr3_1142_misfold_ERAD_sec_Kar2p_complex)
   9 ATP + 9 H2O + PAS_chr3_1142 => 9 ADP + 9 Phosphate + 9 H+ + PAS_chr3_1142_misf  (endoplasmic reticulum)

7068. PAS_chr3_1142_ERAD2B
   PAS_chr3_1142_misf => PAS_chr3_1142_misf_G1  (endoplasmic reticulum)

7069. PAS_chr3_1142_ER no real function3 (PAS_chr3_1142_ERAD3B)
   PAS_chr3_1142_misf_G1 => PAS_chr3_1142_misf_G2  (endoplasmic reticulum)

7070. PAS_chr3_1142_ER no real function4 (PAS_chr3_1142_ERAD4B)
   PAS_chr3_1142_misf_G2 => PAS_chr3_1142_misf_G3  (endoplasmic reticulum)

7071. PAS chr3 1142 GPImisfoldII (PAS_chr3_1142_ERAD5B)
   PAS_chr3_1142_misf_G3 => PAS_chr3_1142_misf_G4  (endoplasmic reticulum)

7072. PAS chr3 1142 sec Ubc6p Ubc7p Hrd1p Hrd3p Der1p complex (PAS_chr3_1142_ERADM_sec_Ubc6p_Ubc7p_Hrd1p_Hrd3p_Der1p_complex)
   PAS_chr3_1142_misf_G4 => PAS_chr3_1142_misf_G5  (endoplasmic reticulum)

7073. PAS_chr3_1142_ERADM2_sec_Ubc6p_Ubc7p_Doa10p_complex
   PAS_chr3_1142_misf_G4 => PAS_chr3_1142_misf_G5  (endoplasmic reticulum)

7074. PAS_chr3_1142_cycle_accumulation
   PAS_chr3_1142_misf => PAS_chr3_1142_misf2  (endoplasmic reticulum)

7075. PAS chr3 1142 cycle accumulation sec acc kar2p complex (PAS_chr3_1142_cycle_accumulation_sec_acc_Kar2p_complex)
   90 ATP + 90 H2O + PAS_chr3_1142_misf2 => 90 ADP + 90 Phosphate + 90 H+ + PAS_chr3_1142_misfolding_acc  (endoplasmic reticulum)

7076. PAS chr3 1142 ERAD sec Dsk2p Rad23p Uba1p complex (PAS_chr3_1142_ERAD7C_sec_Dsk2p_Rad23p_Uba1p_complex)
   PAS_chr3_1142_misf_G6 => PAS_chr3_1142_misfolding  (cytoplasm)

7077. PAS_chr3_1142_degradation_misfolding_c
   PAS_chr3_1142_misfolding => PAS_chr3_1142_subunit  (cytoplasm)

7078. r_PAS_chr3_1142_subunit_degradation
   425 H2O + 425 ATP + PAS_chr3_1142_subunit => 425 H+ + 425 Phosphate + 19 L-Glutamine + 14 L-Glutamate + 425 ADP + 6 L-Methionine + 31 L-Serine + 14 L-Alanine + 13 L-Aspartate + 20 Glycine + 14 L-Asparagine + 12 L-Arginine + 2 L-Tryptophan + 26 L-Phenylalanine + 12 L-Lysine + 18 L-Tyrosine + 13 L-Threonine + 7 L-Cysteine + 34 L-Leucine + 5 L-Histidine + 22 L-Valine + 15 L-Proline + 31 L-Isoleucine  (cytoplasm)

7079. PAS_chr3_1142_COPII_TransM_ERGL1B_sec_Sec12p_Sar1p_Sec23p_Sec24p_Bet1p_Bos1p_complex Pre budding complex forming for soluble proteins (PAS_chr3_1142_COPII_TransM_ERGL1B_sec_Sec12p_Sar1p_Sec23p_Sec24p_Bet1p_Bos1p_complex)
   H2O + GTP + PAS_chr3_1142 => Phosphate + H+ + GDP + PAS_chr3_1142_COP_coated  (endoplasmic reticulum)

7080. PAS_chr3_1142_COPII_TransM_ERGL1B_sec_Sec12p_Sar1p_Shl23p_Lst1p_Bet1p_Bos1p_complex Pre budding complex forming for soluble proteins (PAS_chr3_1142_COPII_TransM_ERGL1B_sec_Sec12p_Sar1p_Shl23p_Lst1p_Bet1p_Bos1p_complex)
   H2O + GTP + PAS_chr3_1142 => Phosphate + H+ + GDP + PAS_chr3_1142_COP_coated  (endoplasmic reticulum)

7081. PAS_chr3_1142 Mature (PAS_chr3_1142_Mature)
   PAS_chr3_1142 => PAS_chr3_1142_mature  (Golgi)

7082. PAS chr3 1162 ERAD misfold sec Kar2p complex (PAS_chr3_1162_misfold_ERAD_sec_Kar2p_complex)
   10 ATP + 10 H2O + PAS_chr3_1162 => 10 ADP + 10 Phosphate + 10 H+ + PAS_chr3_1162_misf  (endoplasmic reticulum)

7083. PAS_chr3_1162_ERAD2B
   PAS_chr3_1162_misf => PAS_chr3_1162_misf_G1  (endoplasmic reticulum)

7084. PAS_chr3_1162_ER no real function3 (PAS_chr3_1162_ERAD3B)
   PAS_chr3_1162_misf_G1 => PAS_chr3_1162_misf_G2  (endoplasmic reticulum)

7085. PAS_chr3_1162_ER no real function4 (PAS_chr3_1162_ERAD4B)
   PAS_chr3_1162_misf_G2 => PAS_chr3_1162_misf_G3  (endoplasmic reticulum)

7086. PAS chr3 1162 GPImisfoldII (PAS_chr3_1162_ERAD5B)
   PAS_chr3_1162_misf_G3 => PAS_chr3_1162_misf_G4  (endoplasmic reticulum)

7087. PAS_chr3_1162_Survaliancecplx formation of misfoled protein_Yos9p_Hrd3p_Hrd1p_Usa1p_Der1p (PAS_chr3_1162_ERADL_sec_Ubc6p_Ubc7p_Yos9p_Hrd1p_Hrd3p_Der1p_Usa1p_complex)
   PAS_chr3_1162_misf_G4 => PAS_chr3_1162_misf_G5  (endoplasmic reticulum)

7088. PAS_chr3_1162_cycle_accumulation
   PAS_chr3_1162_misf => PAS_chr3_1162_misf2  (endoplasmic reticulum)

7089. PAS chr3 1162 cycle accumulation sec acc kar2p complex (PAS_chr3_1162_cycle_accumulation_sec_acc_Kar2p_complex)
   100 ATP + 100 H2O + PAS_chr3_1162_misf2 => 100 ADP + 100 Phosphate + 100 H+ + PAS_chr3_1162_misfolding_acc  (endoplasmic reticulum)

7090. PAS chr3 1162 ERAD sec Dsk2p Rad23p Uba1p complex (PAS_chr3_1162_ERAD7C_sec_Dsk2p_Rad23p_Uba1p_complex)
   PAS_chr3_1162_misf_G6 => PAS_chr3_1162_misfolding  (cytoplasm)

7091. PAS_chr3_1162_degradation_misfolding_c
   PAS_chr3_1162_misfolding => PAS_chr3_1162_subunit  (cytoplasm)

7092. r_PAS_chr3_1162_subunit_degradation
   496 H2O + 496 ATP + PAS_chr3_1162_subunit => 496 H+ + 496 Phosphate + 5 L-Glutamine + 27 L-Glutamate + 496 ADP + 10 L-Methionine + 38 L-Serine + 21 L-Alanine + 30 L-Aspartate + 22 Glycine + 15 L-Asparagine + 19 L-Arginine + 12 L-Tryptophan + 31 L-Phenylalanine + 27 L-Lysine + 19 L-Tyrosine + 19 L-Threonine + 7 L-Cysteine + 23 L-Leucine + 12 L-Histidine + 17 L-Valine + 15 L-Proline + 14 L-Isoleucine  (cytoplasm)

7093. PAS_chr3_1162_COPII_TransM_ERGL1B_sec_Sec12p_Sar1p_Sec23p_Sec24p_Bet1p_Bos1p_complex Pre budding complex forming for soluble proteins (PAS_chr3_1162_COPII_TransM_ERGL1B_sec_Sec12p_Sar1p_Sec23p_Sec24p_Bet1p_Bos1p_complex)
   H2O + GTP + PAS_chr3_1162 => Phosphate + H+ + GDP + PAS_chr3_1162_COP_coated  (endoplasmic reticulum)

7094. PAS_chr3_1162_COPII_TransM_ERGL1B_sec_Sec12p_Sar1p_Shl23p_Lst1p_Bet1p_Bos1p_complex Pre budding complex forming for soluble proteins (PAS_chr3_1162_COPII_TransM_ERGL1B_sec_Sec12p_Sar1p_Shl23p_Lst1p_Bet1p_Bos1p_complex)
   H2O + GTP + PAS_chr3_1162 => Phosphate + H+ + GDP + PAS_chr3_1162_COP_coated  (endoplasmic reticulum)

7095. PAS_chr3_1162 Mature (PAS_chr3_1162_Mature)
   PAS_chr3_1162 => PAS_chr3_1162_mature  (Golgi)

7096. PAS_chr3_1188 folding into m (PAS_chr3_1188_folding_m)
   PAS_chr3_1188_peptide => PAS_chr3_1188_folding  (mitochondrion)

7097. PAS_chr3_1188 Misfolding (PAS_chr3_1188_misfold_m)
   PAS_chr3_1188_folding => PAS_chr3_1188_misfolding  (mitochondrion)

7098. PAS_chr3_1188 Misfolding (PAS_chr3_1188_degradation_misfolding_m)
   PAS_chr3_1188_misfolding => PAS_chr3_1188_subunit  (mitochondrion)

7099. PAS_chr3_1199 folding into m (PAS_chr3_1199_folding_m)
   PAS_chr3_1199_peptide => PAS_chr3_1199_folding  (mitochondrion)

7100. PAS_chr3_1199 Misfolding (PAS_chr3_1199_misfold_m)
   PAS_chr3_1199_folding => PAS_chr3_1199_misfolding  (mitochondrion)

7101. PAS_chr3_1199 Misfolding (PAS_chr3_1199_degradation_misfolding_m)
   PAS_chr3_1199_misfolding => PAS_chr3_1199_subunit  (mitochondrion)

7102. PAS chr3 1201 ERAD misfold sec Kar2p complex (PAS_chr3_1201_misfold_ERAD_sec_Kar2p_complex)
   14 ATP + 14 H2O + PAS_chr3_1201 => 14 ADP + 14 Phosphate + 14 H+ + PAS_chr3_1201_misf  (endoplasmic reticulum)

7103. PAS_chr3_1201_ERAD2B
   PAS_chr3_1201_misf => PAS_chr3_1201_misf_G1  (endoplasmic reticulum)

7104. PAS_chr3_1201_ER no real function3 (PAS_chr3_1201_ERAD3B)
   PAS_chr3_1201_misf_G1 => PAS_chr3_1201_misf_G2  (endoplasmic reticulum)

7105. PAS_chr3_1201_ER no real function4 (PAS_chr3_1201_ERAD4B)
   PAS_chr3_1201_misf_G2 => PAS_chr3_1201_misf_G3  (endoplasmic reticulum)

7106. PAS chr3 1201 GPImisfoldII (PAS_chr3_1201_ERAD5B)
   PAS_chr3_1201_misf_G3 => PAS_chr3_1201_misf_G4  (endoplasmic reticulum)

7107. PAS_chr3_1201_Survaliancecplx formation of misfoled protein_Yos9p_Hrd3p_Hrd1p_Usa1p_Der1p (PAS_chr3_1201_ERADL_sec_Ubc6p_Ubc7p_Yos9p_Hrd1p_Hrd3p_Der1p_Usa1p_complex)
   PAS_chr3_1201_misf_G4 => PAS_chr3_1201_misf_G5  (endoplasmic reticulum)

7108. PAS_chr3_1201_cycle_accumulation
   PAS_chr3_1201_misf => PAS_chr3_1201_misf2  (endoplasmic reticulum)

7109. PAS chr3 1201 cycle accumulation sec acc kar2p complex (PAS_chr3_1201_cycle_accumulation_sec_acc_Kar2p_complex)
   140 ATP + 140 H2O + PAS_chr3_1201_misf2 => 140 ADP + 140 Phosphate + 140 H+ + PAS_chr3_1201_misfolding_acc  (endoplasmic reticulum)

7110. PAS chr3 1201 ERAD sec Dsk2p Rad23p Uba1p complex (PAS_chr3_1201_ERAD7C_sec_Dsk2p_Rad23p_Uba1p_complex)
   PAS_chr3_1201_misf_G6 => PAS_chr3_1201_misfolding  (cytoplasm)

7111. PAS_chr3_1201_degradation_misfolding_c
   PAS_chr3_1201_misfolding => PAS_chr3_1201_subunit  (cytoplasm)

7112. r_PAS_chr3_1201_subunit_degradation
   690 H2O + 690 ATP + PAS_chr3_1201_subunit => 690 H+ + 690 Phosphate + 15 L-Glutamine + 15 L-Glutamate + 690 ADP + 14 L-Methionine + 52 L-Serine + 31 L-Alanine + 13 L-Aspartate + 42 Glycine + 20 L-Asparagine + 12 L-Arginine + 6 L-Tryptophan + 34 L-Phenylalanine + 25 L-Lysine + 15 L-Tyrosine + 33 L-Threonine + 9 L-Cysteine + 68 L-Leucine + 2 L-Histidine + 49 L-Valine + 23 L-Proline + 54 L-Isoleucine  (cytoplasm)

7113. PAS_chr3_1201_COPII_TransM_ERGL1B_sec_Sec12p_Sar1p_Sec23p_Sec24p_Bet1p_Bos1p_complex Pre budding complex forming for soluble proteins (PAS_chr3_1201_COPII_TransM_ERGL1B_sec_Sec12p_Sar1p_Sec23p_Sec24p_Bet1p_Bos1p_complex)
   H2O + GTP + PAS_chr3_1201 => Phosphate + H+ + GDP + PAS_chr3_1201_COP_coated  (endoplasmic reticulum)

7114. PAS_chr3_1201_COPII_TransM_ERGL1B_sec_Sec12p_Sar1p_Shl23p_Lst1p_Bet1p_Bos1p_complex Pre budding complex forming for soluble proteins (PAS_chr3_1201_COPII_TransM_ERGL1B_sec_Sec12p_Sar1p_Shl23p_Lst1p_Bet1p_Bos1p_complex)
   H2O + GTP + PAS_chr3_1201 => Phosphate + H+ + GDP + PAS_chr3_1201_COP_coated  (endoplasmic reticulum)

7115. PAS_chr3_1201 Mature (PAS_chr3_1201_Mature)
   PAS_chr3_1201 => PAS_chr3_1201_mature  (Golgi)

7116. PAS chr3 1236 GPI G6 ERAD sec Dsk2p Rad23p Uba1p complex (PAS_chr3_1236_ERAD7C_sec_Dsk2p_Rad23p_Uba1p_complex)
   PAS_chr3_1236_GPI_G6_misf_G6 => PAS_chr3_1236_misfolding  (cytoplasm)

7117. PAS_chr3_1236_degradation_misfolding_c
   PAS_chr3_1236_misfolding => PAS_chr3_1236_subunit  (cytoplasm)

7118. r_PAS_chr3_1236_subunit_degradation
   228 H2O + 228 ATP + PAS_chr3_1236_subunit => 228 H+ + 228 Phosphate + 2 L-Glutamine + 5 L-Glutamate + 228 ADP + 4 L-Methionine + 16 L-Serine + 20 L-Alanine + 4 L-Aspartate + 22 Glycine + 9 L-Asparagine + L-Arginine + 3 L-Tryptophan + 12 L-Phenylalanine + 6 L-Lysine + 4 L-Tyrosine + 9 L-Threonine + 3 L-Cysteine + 18 L-Leucine + 16 L-Valine + 3 L-Proline + 20 L-Isoleucine  (cytoplasm)

7119. PAS_chr3_1236_GPI_G6 Mature (PAS_chr3_1236_Mature)
   PAS_chr3_1236_GPI_G6 => PAS_chr3_1236_GPI_G6_mature  (Golgi)

7120. PAS chr3 1250 ERAD misfold sec Kar2p complex (PAS_chr3_1250_misfold_ERAD_sec_Kar2p_complex)
   9 ATP + 9 H2O + PAS_chr3_1250 => 9 ADP + 9 Phosphate + 9 H+ + PAS_chr3_1250_misf  (endoplasmic reticulum)

7121. PAS_chr3_1250_ERAD2B
   PAS_chr3_1250_misf => PAS_chr3_1250_misf_G1  (endoplasmic reticulum)

7122. PAS_chr3_1250_ER no real function3 (PAS_chr3_1250_ERAD3B)
   PAS_chr3_1250_misf_G1 => PAS_chr3_1250_misf_G2  (endoplasmic reticulum)

7123. PAS_chr3_1250_ER no real function4 (PAS_chr3_1250_ERAD4B)
   PAS_chr3_1250_misf_G2 => PAS_chr3_1250_misf_G3  (endoplasmic reticulum)

7124. PAS chr3 1250 GPImisfoldII (PAS_chr3_1250_ERAD5B)
   PAS_chr3_1250_misf_G3 => PAS_chr3_1250_misf_G4  (endoplasmic reticulum)

7125. PAS chr3 1250 sec Ubc6p Ubc7p Hrd1p Hrd3p Der1p complex (PAS_chr3_1250_ERADM_sec_Ubc6p_Ubc7p_Hrd1p_Hrd3p_Der1p_complex)
   PAS_chr3_1250_misf_G4 => PAS_chr3_1250_misf_G5  (endoplasmic reticulum)

7126. PAS_chr3_1250_ERADM2_sec_Ubc6p_Ubc7p_Doa10p_complex
   PAS_chr3_1250_misf_G4 => PAS_chr3_1250_misf_G5  (endoplasmic reticulum)

7127. PAS_chr3_1250_cycle_accumulation
   PAS_chr3_1250_misf => PAS_chr3_1250_misf2  (endoplasmic reticulum)

7128. PAS chr3 1250 cycle accumulation sec acc kar2p complex (PAS_chr3_1250_cycle_accumulation_sec_acc_Kar2p_complex)
   90 ATP + 90 H2O + PAS_chr3_1250_misf2 => 90 ADP + 90 Phosphate + 90 H+ + PAS_chr3_1250_misfolding_acc  (endoplasmic reticulum)

7129. PAS chr3 1250 ERAD sec Dsk2p Rad23p Uba1p complex (PAS_chr3_1250_ERAD7C_sec_Dsk2p_Rad23p_Uba1p_complex)
   PAS_chr3_1250_misf_G6 => PAS_chr3_1250_misfolding  (cytoplasm)

7130. PAS_chr3_1250_degradation_misfolding_c
   PAS_chr3_1250_misfolding => PAS_chr3_1250_subunit  (cytoplasm)

7131. r_PAS_chr3_1250_subunit_degradation
   470 H2O + 470 ATP + PAS_chr3_1250_subunit => 470 H+ + 470 Phosphate + 16 L-Glutamine + 10 L-Glutamate + 470 ADP + 10 L-Methionine + 30 L-Serine + 23 L-Alanine + 10 L-Aspartate + 14 Glycine + 18 L-Asparagine + 9 L-Arginine + 7 L-Tryptophan + 44 L-Phenylalanine + 23 L-Lysine + 14 L-Tyrosine + 14 L-Threonine + 6 L-Cysteine + 40 L-Leucine + 8 L-Histidine + 22 L-Valine + 18 L-Proline + 27 L-Isoleucine  (cytoplasm)

7132. PAS_chr3_1250_COPII_TransM_ERGL1B_sec_Sec12p_Sar1p_Sec23p_Sec24p_Bet1p_Bos1p_complex Pre budding complex forming for soluble proteins (PAS_chr3_1250_COPII_TransM_ERGL1B_sec_Sec12p_Sar1p_Sec23p_Sec24p_Bet1p_Bos1p_complex)
   H2O + GTP + PAS_chr3_1250 => Phosphate + H+ + GDP + PAS_chr3_1250_COP_coated  (endoplasmic reticulum)

7133. PAS_chr3_1250_COPII_TransM_ERGL1B_sec_Sec12p_Sar1p_Shl23p_Lst1p_Bet1p_Bos1p_complex Pre budding complex forming for soluble proteins (PAS_chr3_1250_COPII_TransM_ERGL1B_sec_Sec12p_Sar1p_Shl23p_Lst1p_Bet1p_Bos1p_complex)
   H2O + GTP + PAS_chr3_1250 => Phosphate + H+ + GDP + PAS_chr3_1250_COP_coated  (endoplasmic reticulum)

7134. PAS_chr3_1250 Mature (PAS_chr3_1250_Mature)
   PAS_chr3_1250 => PAS_chr3_1250_mature  (Golgi)

7135. PAS_chr4_0005_degradation_misfolding_c
   PAS_chr4_0005_misfolding => PAS_chr4_0005_subunit  (cytoplasm)

7136. r_PAS_chr4_0005_subunit_degradation
   1032 H2O + 1032 ATP + PAS_chr4_0005_subunit => 1032 H+ + 1032 Phosphate + 27 L-Glutamine + 26 L-Glutamate + 1032 ADP + 14 L-Methionine + 49 L-Serine + 49 L-Alanine + 30 L-Aspartate + 51 Glycine + 42 L-Asparagine + 27 L-Arginine + 28 L-Tryptophan + 67 L-Phenylalanine + 31 L-Lysine + 40 L-Tyrosine + 57 L-Threonine + 7 L-Cysteine + 73 L-Leucine + 12 L-Histidine + 60 L-Valine + 41 L-Proline + 64 L-Isoleucine  (cytoplasm)

7137. PAS chr4 0005 M8 GLNG Golgi N linked glycosylation I sec Och1p complex (PAS_chr4_0005_GLNG_Golgi_N_linked_glycosylation_I_sec_Och1p_complex)
   2 GDP-D-mannose + PAS_chr4_0005_M8 => 2 GDP + PAS_chr4_0005_M8_GNG_G1  (Golgi)

7138. PAS chr4 0005 M8 GLNG Golgi N linked glycosylation II sec MPOLI complex (PAS_chr4_0005_GLNG_Golgi_N_linked_glycosylation_II_sec_MPOLI_complex)
   3.6 GDP-D-mannose + PAS_chr4_0005_M8_GNG_G1 => 3.6 GDP + PAS_chr4_0005_M8_GNG_G2  (Golgi)

7139. PAS chr4 0005 M8 GLNG Golgi N linked glycosylation III sec MPoLII complex (PAS_chr4_0005_GLNG_Golgi_N_linked_glycosylation_III_sec_MPoLII_complex)
   12 GDP-D-mannose + PAS_chr4_0005_M8_GNG_G2 => 12 GDP + PAS_chr4_0005_M8_GNG_G3  (Golgi)

7140. PAS chr4 0005 M8 GLNG Golgi N linked glycosylation II sec Mnn2pA complex (PAS_chr4_0005_GLNG_Golgi_N_linked_glycosylation_II_sec_Mnn2pA_complex)
   0.4 GDP-D-mannose + PAS_chr4_0005_M8_GNG_G3 => 0.4 GDP + PAS_chr4_0005_M8_GNG_G4  (Golgi)

7141. PAS_chr4_0005_M8_GNG_G4 Mature (PAS_chr4_0005_Mature)
   PAS_chr4_0005_M8_GNG_G4 => PAS_chr4_0005_M8_GNG_G4_mature  (Golgi)

7142. PAS chr4 0005 M8 GLNG Golgi N linked glycosylation II sec Mnn2pB complex (PAS_chr4_0005_GLNG_Golgi_N_linked_glycosylation_II_sec_Mnn2pB_complex)
   0.4 GDP-D-mannose + PAS_chr4_0005_M8_GNG_G3 => 0.4 GDP + PAS_chr4_0005_M8_GNG_G4  (Golgi)

7143. PAS chr4 0005 M8 GLNG Golgi N linked glycosylation II sec Mnn2pC complex (PAS_chr4_0005_GLNG_Golgi_N_linked_glycosylation_II_sec_Mnn2pC_complex)
   0.4 GDP-D-mannose + PAS_chr4_0005_M8_GNG_G3 => 0.4 GDP + PAS_chr4_0005_M8_GNG_G4  (Golgi)

7144. PAS_chr4_0008_degradation_misfolding_c
   PAS_chr4_0008_misfolding => PAS_chr4_0008_subunit  (cytoplasm)

7145. r_PAS_chr4_0008_subunit_degradation
   657 H2O + 657 ATP + PAS_chr4_0008_subunit => 657 H+ + 657 Phosphate + 18 L-Glutamine + 28 L-Glutamate + 657 ADP + 11 L-Methionine + 37 L-Serine + 25 L-Alanine + 24 L-Aspartate + 31 Glycine + 23 L-Asparagine + 25 L-Arginine + 21 L-Tryptophan + 26 L-Phenylalanine + 20 L-Lysine + 12 L-Tyrosine + 32 L-Threonine + 9 L-Cysteine + 41 L-Leucine + 12 L-Histidine + 41 L-Valine + 18 L-Proline + 53 L-Isoleucine  (cytoplasm)

7146. PAS chr4 0008 M8 GLNG Golgi N linked glycosylation I sec Och1p complex (PAS_chr4_0008_GLNG_Golgi_N_linked_glycosylation_I_sec_Och1p_complex)
   GDP-D-mannose + PAS_chr4_0008_M8 => GDP + PAS_chr4_0008_M8_GNG_G1  (Golgi)

7147. PAS chr4 0008 M8 GLNG Golgi N linked glycosylation II sec MPOLI complex (PAS_chr4_0008_GLNG_Golgi_N_linked_glycosylation_II_sec_MPOLI_complex)
   1.8 GDP-D-mannose + PAS_chr4_0008_M8_GNG_G1 => 1.8 GDP + PAS_chr4_0008_M8_GNG_G2  (Golgi)

7148. PAS chr4 0008 M8 GLNG Golgi N linked glycosylation III sec MPoLII complex (PAS_chr4_0008_GLNG_Golgi_N_linked_glycosylation_III_sec_MPoLII_complex)
   6 GDP-D-mannose + PAS_chr4_0008_M8_GNG_G2 => 6 GDP + PAS_chr4_0008_M8_GNG_G3  (Golgi)

7149. PAS chr4 0008 M8 GLNG Golgi N linked glycosylation II sec Mnn2pA complex (PAS_chr4_0008_GLNG_Golgi_N_linked_glycosylation_II_sec_Mnn2pA_complex)
   0.2 GDP-D-mannose + PAS_chr4_0008_M8_GNG_G3 => 0.2 GDP + PAS_chr4_0008_M8_GNG_G4  (Golgi)

7150. PAS_chr4_0008_M8_GNG_G4 Mature (PAS_chr4_0008_Mature)
   PAS_chr4_0008_M8_GNG_G4 => PAS_chr4_0008_M8_GNG_G4_mature  (Golgi)

7151. PAS chr4 0008 M8 GLNG Golgi N linked glycosylation II sec Mnn2pB complex (PAS_chr4_0008_GLNG_Golgi_N_linked_glycosylation_II_sec_Mnn2pB_complex)
   0.2 GDP-D-mannose + PAS_chr4_0008_M8_GNG_G3 => 0.2 GDP + PAS_chr4_0008_M8_GNG_G4  (Golgi)

7152. PAS chr4 0008 M8 GLNG Golgi N linked glycosylation II sec Mnn2pC complex (PAS_chr4_0008_GLNG_Golgi_N_linked_glycosylation_II_sec_Mnn2pC_complex)
   0.2 GDP-D-mannose + PAS_chr4_0008_M8_GNG_G3 => 0.2 GDP + PAS_chr4_0008_M8_GNG_G4  (Golgi)

7153. PAS_chr4_0011 folding into vm (PAS_chr4_0011_folding_vm)
   PAS_chr4_0011_peptide => PAS_chr4_0011_folding  (vacuolar membrane)

7154. PAS_chr4_0011 Misfolding (PAS_chr4_0011_misfold_vm)
   PAS_chr4_0011_folding => PAS_chr4_0011_misfolding  (vacuolar membrane)

7155. PAS_chr4_0011 Misfolding (PAS_chr4_0011_degradation_misfolding_vm)
   PAS_chr4_0011_misfolding => PAS_chr4_0011_subunit  (vacuolar membrane)

7156. PAS_chr4_0018 folding into m (PAS_chr4_0018_folding_m)
   PAS_chr4_0018_peptide => PAS_chr4_0018_folding  (mitochondrion)

7157. PAS_chr4_0018 Misfolding (PAS_chr4_0018_misfold_m)
   PAS_chr4_0018_folding => PAS_chr4_0018_misfolding  (mitochondrion)

7158. PAS_chr4_0018 Misfolding (PAS_chr4_0018_degradation_misfolding_m)
   PAS_chr4_0018_misfolding => PAS_chr4_0018_subunit  (mitochondrion)

7159. PAS_chr4_0021_degradation_misfolding_c
   PAS_chr4_0021_misfolding => PAS_chr4_0021_subunit  (cytoplasm)

7160. r_PAS_chr4_0021_subunit_degradation
   672 H2O + 672 ATP + PAS_chr4_0021_subunit => 672 H+ + 672 Phosphate + 14 L-Glutamine + 39 L-Glutamate + 672 ADP + 9 L-Methionine + 49 L-Serine + 25 L-Alanine + 28 L-Aspartate + 45 Glycine + 20 L-Asparagine + 12 L-Arginine + 5 L-Tryptophan + 21 L-Phenylalanine + 36 L-Lysine + 17 L-Tyrosine + 35 L-Threonine + 11 L-Cysteine + 53 L-Leucine + 10 L-Histidine + 38 L-Valine + 31 L-Proline + 20 L-Isoleucine  (cytoplasm)

7161. PAS chr4 0021 M8 GLNG Golgi N linked glycosylation I sec Och1p complex (PAS_chr4_0021_GLNG_Golgi_N_linked_glycosylation_I_sec_Och1p_complex)
   GDP-D-mannose + PAS_chr4_0021_M8 => GDP + PAS_chr4_0021_M8_GNG_G1  (Golgi)

7162. PAS chr4 0021 M8 GLNG Golgi N linked glycosylation II sec MPOLI complex (PAS_chr4_0021_GLNG_Golgi_N_linked_glycosylation_II_sec_MPOLI_complex)
   1.8 GDP-D-mannose + PAS_chr4_0021_M8_GNG_G1 => 1.8 GDP + PAS_chr4_0021_M8_GNG_G2  (Golgi)

7163. PAS chr4 0021 M8 GLNG Golgi N linked glycosylation III sec MPoLII complex (PAS_chr4_0021_GLNG_Golgi_N_linked_glycosylation_III_sec_MPoLII_complex)
   6 GDP-D-mannose + PAS_chr4_0021_M8_GNG_G2 => 6 GDP + PAS_chr4_0021_M8_GNG_G3  (Golgi)

7164. PAS chr4 0021 M8 GLNG Golgi N linked glycosylation II sec Mnn2pA complex (PAS_chr4_0021_GLNG_Golgi_N_linked_glycosylation_II_sec_Mnn2pA_complex)
   0.2 GDP-D-mannose + PAS_chr4_0021_M8_GNG_G3 => 0.2 GDP + PAS_chr4_0021_M8_GNG_G4  (Golgi)

7165. PAS_chr4_0021_M8_GNG_G4 Mature (PAS_chr4_0021_Mature)
   PAS_chr4_0021_M8_GNG_G4 => PAS_chr4_0021_M8_GNG_G4_mature  (Golgi)

7166. PAS chr4 0021 M8 GLNG Golgi N linked glycosylation II sec Mnn2pB complex (PAS_chr4_0021_GLNG_Golgi_N_linked_glycosylation_II_sec_Mnn2pB_complex)
   0.2 GDP-D-mannose + PAS_chr4_0021_M8_GNG_G3 => 0.2 GDP + PAS_chr4_0021_M8_GNG_G4  (Golgi)

7167. PAS chr4 0021 M8 GLNG Golgi N linked glycosylation II sec Mnn2pC complex (PAS_chr4_0021_GLNG_Golgi_N_linked_glycosylation_II_sec_Mnn2pC_complex)
   0.2 GDP-D-mannose + PAS_chr4_0021_M8_GNG_G3 => 0.2 GDP + PAS_chr4_0021_M8_GNG_G4  (Golgi)

7168. PAS_chr4_0052_degradation_misfolding_c
   PAS_chr4_0052_misfolding => PAS_chr4_0052_subunit  (cytoplasm)

7169. r_PAS_chr4_0052_subunit_degradation
   546 H2O + 546 ATP + PAS_chr4_0052_subunit => 546 H+ + 546 Phosphate + 14 L-Glutamine + 19 L-Glutamate + 546 ADP + 13 L-Methionine + 25 L-Serine + 23 L-Alanine + 15 L-Aspartate + 33 Glycine + 20 L-Asparagine + 16 L-Arginine + 16 L-Tryptophan + 31 L-Phenylalanine + 20 L-Lysine + 22 L-Tyrosine + 30 L-Threonine + 4 L-Cysteine + 34 L-Leucine + 17 L-Histidine + 28 L-Valine + 16 L-Proline + 25 L-Isoleucine  (cytoplasm)

7170. PAS chr4 0052 M8 GLNG Golgi N linked glycosylation I sec Och1p complex (PAS_chr4_0052_GLNG_Golgi_N_linked_glycosylation_I_sec_Och1p_complex)
   3 GDP-D-mannose + PAS_chr4_0052_M8 => 3 GDP + PAS_chr4_0052_M8_GNG_G1  (Golgi)

7171. PAS chr4 0052 M8 GLNG Golgi N linked glycosylation II sec MPOLI complex (PAS_chr4_0052_GLNG_Golgi_N_linked_glycosylation_II_sec_MPOLI_complex)
   5.4 GDP-D-mannose + PAS_chr4_0052_M8_GNG_G1 => 5.4 GDP + PAS_chr4_0052_M8_GNG_G2  (Golgi)

7172. PAS chr4 0052 M8 GLNG Golgi N linked glycosylation III sec MPoLII complex (PAS_chr4_0052_GLNG_Golgi_N_linked_glycosylation_III_sec_MPoLII_complex)
   18 GDP-D-mannose + PAS_chr4_0052_M8_GNG_G2 => 18 GDP + PAS_chr4_0052_M8_GNG_G3  (Golgi)

7173. PAS chr4 0052 M8 GLNG Golgi N linked glycosylation II sec Mnn2pA complex (PAS_chr4_0052_GLNG_Golgi_N_linked_glycosylation_II_sec_Mnn2pA_complex)
   0.6 GDP-D-mannose + PAS_chr4_0052_M8_GNG_G3 => 0.6 GDP + PAS_chr4_0052_M8_GNG_G4  (Golgi)

7174. PAS_chr4_0052_M8_GNG_G4 Mature (PAS_chr4_0052_Mature)
   PAS_chr4_0052_M8_GNG_G4 => PAS_chr4_0052_M8_GNG_G4_mature  (Golgi)

7175. PAS chr4 0052 M8 GLNG Golgi N linked glycosylation II sec Mnn2pB complex (PAS_chr4_0052_GLNG_Golgi_N_linked_glycosylation_II_sec_Mnn2pB_complex)
   0.6 GDP-D-mannose + PAS_chr4_0052_M8_GNG_G3 => 0.6 GDP + PAS_chr4_0052_M8_GNG_G4  (Golgi)

7176. PAS chr4 0052 M8 GLNG Golgi N linked glycosylation II sec Mnn2pC complex (PAS_chr4_0052_GLNG_Golgi_N_linked_glycosylation_II_sec_Mnn2pC_complex)
   0.6 GDP-D-mannose + PAS_chr4_0052_M8_GNG_G3 => 0.6 GDP + PAS_chr4_0052_M8_GNG_G4  (Golgi)

7177. PAS chr4 0055 ERAD misfold sec Kar2p complex (PAS_chr4_0055_misfold_ERAD_sec_Kar2p_complex)
   14 ATP + 14 H2O + PAS_chr4_0055 => 14 ADP + 14 Phosphate + 14 H+ + PAS_chr4_0055_misf  (endoplasmic reticulum)

7178. PAS_chr4_0055_ERAD2B
   PAS_chr4_0055_misf => PAS_chr4_0055_misf_G1  (endoplasmic reticulum)

7179. PAS_chr4_0055_ER no real function3 (PAS_chr4_0055_ERAD3B)
   PAS_chr4_0055_misf_G1 => PAS_chr4_0055_misf_G2  (endoplasmic reticulum)

7180. PAS_chr4_0055_ER no real function4 (PAS_chr4_0055_ERAD4B)
   PAS_chr4_0055_misf_G2 => PAS_chr4_0055_misf_G3  (endoplasmic reticulum)

7181. PAS chr4 0055 GPImisfoldII (PAS_chr4_0055_ERAD5B)
   PAS_chr4_0055_misf_G3 => PAS_chr4_0055_misf_G4  (endoplasmic reticulum)

7182. PAS_chr4_0055_Survaliancecplx formation of misfoled protein_Yos9p_Hrd3p_Hrd1p_Usa1p_Der1p (PAS_chr4_0055_ERADL_sec_Ubc6p_Ubc7p_Yos9p_Hrd1p_Hrd3p_Der1p_Usa1p_complex)
   PAS_chr4_0055_misf_G4 => PAS_chr4_0055_misf_G5  (endoplasmic reticulum)

7183. PAS_chr4_0055_cycle_accumulation
   PAS_chr4_0055_misf => PAS_chr4_0055_misf2  (endoplasmic reticulum)

7184. PAS chr4 0055 cycle accumulation sec acc kar2p complex (PAS_chr4_0055_cycle_accumulation_sec_acc_Kar2p_complex)
   140 ATP + 140 H2O + PAS_chr4_0055_misf2 => 140 ADP + 140 Phosphate + 140 H+ + PAS_chr4_0055_misfolding_acc  (endoplasmic reticulum)

7185. PAS chr4 0055 ERAD sec Dsk2p Rad23p Uba1p complex (PAS_chr4_0055_ERAD7C_sec_Dsk2p_Rad23p_Uba1p_complex)
   PAS_chr4_0055_misf_G6 => PAS_chr4_0055_misfolding  (cytoplasm)

7186. PAS_chr4_0055_degradation_misfolding_c
   PAS_chr4_0055_misfolding => PAS_chr4_0055_subunit  (cytoplasm)

7187. r_PAS_chr4_0055_subunit_degradation
   700 H2O + 700 ATP + PAS_chr4_0055_subunit => 700 H+ + 700 Phosphate + 19 L-Glutamine + 23 L-Glutamate + 700 ADP + 13 L-Methionine + 51 L-Serine + 28 L-Alanine + 30 L-Aspartate + 31 Glycine + 31 L-Asparagine + 13 L-Arginine + 3 L-Tryptophan + 34 L-Phenylalanine + 55 L-Lysine + 14 L-Tyrosine + 24 L-Threonine + 4 L-Cysteine + 58 L-Leucine + 16 L-Histidine + 30 L-Valine + 25 L-Proline + 38 L-Isoleucine  (cytoplasm)

7188. PAS_chr4_0055_COPII_TransM_ERGL1B_sec_Sec12p_Sar1p_Sec23p_Sec24p_Bet1p_Bos1p_complex Pre budding complex forming for soluble proteins (PAS_chr4_0055_COPII_TransM_ERGL1B_sec_Sec12p_Sar1p_Sec23p_Sec24p_Bet1p_Bos1p_complex)
   H2O + GTP + PAS_chr4_0055 => Phosphate + H+ + GDP + PAS_chr4_0055_COP_coated  (endoplasmic reticulum)

7189. PAS_chr4_0055_COPII_TransM_ERGL1B_sec_Sec12p_Sar1p_Shl23p_Lst1p_Bet1p_Bos1p_complex Pre budding complex forming for soluble proteins (PAS_chr4_0055_COPII_TransM_ERGL1B_sec_Sec12p_Sar1p_Shl23p_Lst1p_Bet1p_Bos1p_complex)
   H2O + GTP + PAS_chr4_0055 => Phosphate + H+ + GDP + PAS_chr4_0055_COP_coated  (endoplasmic reticulum)

7190. PAS_chr4_0055 Mature (PAS_chr4_0055_Mature)
   PAS_chr4_0055 => PAS_chr4_0055_mature  (Golgi)

7191. PAS_chr4_0063_degradation_misfolding_c
   PAS_chr4_0063_misfolding => PAS_chr4_0063_subunit  (cytoplasm)

7192. r_PAS_chr4_0063_subunit_degradation
   596 H2O + 596 ATP + PAS_chr4_0063_subunit => 596 H+ + 596 Phosphate + 15 L-Glutamine + 13 L-Glutamate + 596 ADP + 16 L-Methionine + 20 L-Serine + 33 L-Alanine + 20 L-Aspartate + 30 Glycine + 14 L-Asparagine + 12 L-Arginine + 16 L-Tryptophan + 38 L-Phenylalanine + 24 L-Lysine + 37 L-Tyrosine + 27 L-Threonine + 10 L-Cysteine + 53 L-Leucine + 13 L-Histidine + 20 L-Valine + 23 L-Proline + 26 L-Isoleucine  (cytoplasm)

7193. PAS chr4 0063 M8 GLNG Golgi N linked glycosylation I sec Och1p complex (PAS_chr4_0063_GLNG_Golgi_N_linked_glycosylation_I_sec_Och1p_complex)
   GDP-D-mannose + PAS_chr4_0063_M8 => GDP + PAS_chr4_0063_M8_GNG_G1  (Golgi)

7194. PAS chr4 0063 M8 GLNG Golgi N linked glycosylation II sec MPOLI complex (PAS_chr4_0063_GLNG_Golgi_N_linked_glycosylation_II_sec_MPOLI_complex)
   1.8 GDP-D-mannose + PAS_chr4_0063_M8_GNG_G1 => 1.8 GDP + PAS_chr4_0063_M8_GNG_G2  (Golgi)

7195. PAS chr4 0063 M8 GLNG Golgi N linked glycosylation III sec MPoLII complex (PAS_chr4_0063_GLNG_Golgi_N_linked_glycosylation_III_sec_MPoLII_complex)
   6 GDP-D-mannose + PAS_chr4_0063_M8_GNG_G2 => 6 GDP + PAS_chr4_0063_M8_GNG_G3  (Golgi)

7196. PAS chr4 0063 M8 GLNG Golgi N linked glycosylation II sec Mnn2pA complex (PAS_chr4_0063_GLNG_Golgi_N_linked_glycosylation_II_sec_Mnn2pA_complex)
   0.2 GDP-D-mannose + PAS_chr4_0063_M8_GNG_G3 => 0.2 GDP + PAS_chr4_0063_M8_GNG_G4  (Golgi)

7197. PAS_chr4_0063_M8_GNG_G4 Mature (PAS_chr4_0063_Mature)
   PAS_chr4_0063_M8_GNG_G4 => PAS_chr4_0063_M8_GNG_G4_mature  (Golgi)

7198. PAS chr4 0063 M8 GLNG Golgi N linked glycosylation II sec Mnn2pB complex (PAS_chr4_0063_GLNG_Golgi_N_linked_glycosylation_II_sec_Mnn2pB_complex)
   0.2 GDP-D-mannose + PAS_chr4_0063_M8_GNG_G3 => 0.2 GDP + PAS_chr4_0063_M8_GNG_G4  (Golgi)

7199. PAS chr4 0063 M8 GLNG Golgi N linked glycosylation II sec Mnn2pC complex (PAS_chr4_0063_GLNG_Golgi_N_linked_glycosylation_II_sec_Mnn2pC_complex)
   0.2 GDP-D-mannose + PAS_chr4_0063_M8_GNG_G3 => 0.2 GDP + PAS_chr4_0063_M8_GNG_G4  (Golgi)

7200. PAS_chr4_0101 folding into m (PAS_chr4_0101_folding_m)
   PAS_chr4_0101_peptide => PAS_chr4_0101_folding  (mitochondrion)

7201. PAS_chr4_0101 Misfolding (PAS_chr4_0101_misfold_m)
   PAS_chr4_0101_folding => PAS_chr4_0101_misfolding  (mitochondrion)

7202. PAS_chr4_0101 Misfolding (PAS_chr4_0101_degradation_misfolding_m)
   PAS_chr4_0101_misfolding => PAS_chr4_0101_subunit  (mitochondrion)

7203. PAS_chr4_0111_degradation_misfolding_c
   PAS_chr4_0111_misfolding => PAS_chr4_0111_subunit  (cytoplasm)

7204. r_PAS_chr4_0111_subunit_degradation
   677 H2O + 677 ATP + PAS_chr4_0111_subunit => 677 H+ + 677 Phosphate + 12 L-Glutamine + 15 L-Glutamate + 677 ADP + 8 L-Methionine + 50 L-Serine + 36 L-Alanine + 12 L-Aspartate + 36 Glycine + 19 L-Asparagine + 22 L-Arginine + 6 L-Tryptophan + 42 L-Phenylalanine + 16 L-Lysine + 29 L-Tyrosine + 25 L-Threonine + 8 L-Cysteine + 67 L-Leucine + 9 L-Histidine + 41 L-Valine + 21 L-Proline + 48 L-Isoleucine  (cytoplasm)

7205. PAS chr4 0111 M8 GLNG Golgi N linked glycosylation I sec Och1p complex (PAS_chr4_0111_GLNG_Golgi_N_linked_glycosylation_I_sec_Och1p_complex)
   2 GDP-D-mannose + PAS_chr4_0111_M8 => 2 GDP + PAS_chr4_0111_M8_GNG_G1  (Golgi)

7206. PAS chr4 0111 M8 GLNG Golgi N linked glycosylation II sec MPOLI complex (PAS_chr4_0111_GLNG_Golgi_N_linked_glycosylation_II_sec_MPOLI_complex)
   3.6 GDP-D-mannose + PAS_chr4_0111_M8_GNG_G1 => 3.6 GDP + PAS_chr4_0111_M8_GNG_G2  (Golgi)

7207. PAS chr4 0111 M8 GLNG Golgi N linked glycosylation III sec MPoLII complex (PAS_chr4_0111_GLNG_Golgi_N_linked_glycosylation_III_sec_MPoLII_complex)
   12 GDP-D-mannose + PAS_chr4_0111_M8_GNG_G2 => 12 GDP + PAS_chr4_0111_M8_GNG_G3  (Golgi)

7208. PAS chr4 0111 M8 GLNG Golgi N linked glycosylation II sec Mnn2pA complex (PAS_chr4_0111_GLNG_Golgi_N_linked_glycosylation_II_sec_Mnn2pA_complex)
   0.4 GDP-D-mannose + PAS_chr4_0111_M8_GNG_G3 => 0.4 GDP + PAS_chr4_0111_M8_GNG_G4  (Golgi)

7209. PAS_chr4_0111_M8_GNG_G4 Mature (PAS_chr4_0111_Mature)
   PAS_chr4_0111_M8_GNG_G4 => PAS_chr4_0111_M8_GNG_G4_mature  (Golgi)

7210. PAS chr4 0111 M8 GLNG Golgi N linked glycosylation II sec Mnn2pB complex (PAS_chr4_0111_GLNG_Golgi_N_linked_glycosylation_II_sec_Mnn2pB_complex)
   0.4 GDP-D-mannose + PAS_chr4_0111_M8_GNG_G3 => 0.4 GDP + PAS_chr4_0111_M8_GNG_G4  (Golgi)

7211. PAS chr4 0111 M8 GLNG Golgi N linked glycosylation II sec Mnn2pC complex (PAS_chr4_0111_GLNG_Golgi_N_linked_glycosylation_II_sec_Mnn2pC_complex)
   0.4 GDP-D-mannose + PAS_chr4_0111_M8_GNG_G3 => 0.4 GDP + PAS_chr4_0111_M8_GNG_G4  (Golgi)

7212. PAS_chr4_0120 folding into m (PAS_chr4_0120_folding_m)
   PAS_chr4_0120_peptide => PAS_chr4_0120_folding  (mitochondrion)

7213. PAS_chr4_0120 Misfolding (PAS_chr4_0120_misfold_m)
   PAS_chr4_0120_folding => PAS_chr4_0120_misfolding  (mitochondrion)

7214. PAS_chr4_0120 Misfolding (PAS_chr4_0120_degradation_misfolding_m)
   PAS_chr4_0120_misfolding => PAS_chr4_0120_subunit  (mitochondrion)

7215. PAS_chr4_0122 folding into m (PAS_chr4_0122_folding_m)
   PAS_chr4_0122_peptide => PAS_chr4_0122_folding  (mitochondrion)

7216. PAS_chr4_0122 Misfolding (PAS_chr4_0122_misfold_m)
   PAS_chr4_0122_folding => PAS_chr4_0122_misfolding  (mitochondrion)

7217. PAS_chr4_0122 Misfolding (PAS_chr4_0122_degradation_misfolding_m)
   PAS_chr4_0122_misfolding => PAS_chr4_0122_subunit  (mitochondrion)

7218. PAS_chr4_0138 folding into m (PAS_chr4_0138_folding_m)
   PAS_chr4_0138_peptide => PAS_chr4_0138_folding  (mitochondrion)

7219. PAS_chr4_0138 Misfolding (PAS_chr4_0138_misfold_m)
   PAS_chr4_0138_folding => PAS_chr4_0138_misfolding  (mitochondrion)

7220. PAS_chr4_0138 Misfolding (PAS_chr4_0138_degradation_misfolding_m)
   PAS_chr4_0138_misfolding => PAS_chr4_0138_subunit  (mitochondrion)

7221. PAS_chr4_0142 folding into m (PAS_chr4_0142_folding_m)
   PAS_chr4_0142_peptide => PAS_chr4_0142_folding  (mitochondrion)

7222. PAS_chr4_0142 Misfolding (PAS_chr4_0142_misfold_m)
   PAS_chr4_0142_folding => PAS_chr4_0142_misfolding  (mitochondrion)

7223. PAS_chr4_0142 Misfolding (PAS_chr4_0142_degradation_misfolding_m)
   PAS_chr4_0142_misfolding => PAS_chr4_0142_subunit  (mitochondrion)

7224. PAS_chr4_0149_degradation_misfolding_c
   PAS_chr4_0149_misfolding => PAS_chr4_0149_subunit  (cytoplasm)

7225. r_PAS_chr4_0149_subunit_degradation
   332 H2O + 332 ATP + PAS_chr4_0149_subunit => 332 H+ + 332 Phosphate + 9 L-Glutamine + 15 L-Glutamate + 332 ADP + 7 L-Methionine + 13 L-Serine + 13 L-Alanine + 12 L-Aspartate + 19 Glycine + 16 L-Asparagine + 11 L-Arginine + L-Tryptophan + 11 L-Phenylalanine + 19 L-Lysine + 8 L-Tyrosine + 18 L-Threonine + 2 L-Cysteine + 26 L-Leucine + 2 L-Histidine + 17 L-Valine + 18 L-Proline + 20 L-Isoleucine  (cytoplasm)

7226. PAS chr4 0149 M8 GLNG Golgi N linked glycosylation I sec Och1p complex (PAS_chr4_0149_GLNG_Golgi_N_linked_glycosylation_I_sec_Och1p_complex)
   2 GDP-D-mannose + PAS_chr4_0149_M8 => 2 GDP + PAS_chr4_0149_M8_GNG_G1  (Golgi)

7227. PAS chr4 0149 M8 GLNG Golgi N linked glycosylation II sec MPOLI complex (PAS_chr4_0149_GLNG_Golgi_N_linked_glycosylation_II_sec_MPOLI_complex)
   3.6 GDP-D-mannose + PAS_chr4_0149_M8_GNG_G1 => 3.6 GDP + PAS_chr4_0149_M8_GNG_G2  (Golgi)

7228. PAS chr4 0149 M8 GLNG Golgi N linked glycosylation III sec MPoLII complex (PAS_chr4_0149_GLNG_Golgi_N_linked_glycosylation_III_sec_MPoLII_complex)
   12 GDP-D-mannose + PAS_chr4_0149_M8_GNG_G2 => 12 GDP + PAS_chr4_0149_M8_GNG_G3  (Golgi)

7229. PAS chr4 0149 M8 GLNG Golgi N linked glycosylation II sec Mnn2pA complex (PAS_chr4_0149_GLNG_Golgi_N_linked_glycosylation_II_sec_Mnn2pA_complex)
   0.4 GDP-D-mannose + PAS_chr4_0149_M8_GNG_G3 => 0.4 GDP + PAS_chr4_0149_M8_GNG_G4  (Golgi)

7230. PAS_chr4_0149_M8_GNG_G4 Mature (PAS_chr4_0149_Mature)
   PAS_chr4_0149_M8_GNG_G4 => PAS_chr4_0149_M8_GNG_G4_mature  (Golgi)